Model Exported from COBRA Toolbox (emilpaulitz/PCM): Water-water cycle (part 149 of 206)
Organism: an organism or community that the file does not name
4779 reactions and 70 genes.

3439. photosystem II, EC 1.10.3.9
   2 H2O, water [chloroplast] + 4 H+, proton [chloroplast] + 4 Photon [chloroplast] + 2 Plastoquinone-9 [chloroplast] + 0.00847227 prot_G00024 [chloroplast] + 0.00585607 prot_G00137 [chloroplast] + 0.00852701 prot_G00232 [chloroplast] + 0.0043989 prot_G00284 [chloroplast] + 0.00411388 prot_G00503 [chloroplast] + 0.00354605 prot_G00579 [chloroplast] + 0.0105973 prot_G00800 [chloroplast] + 0.00334461 prot_G00816 [chloroplast] + 0.00747528 prot_G01199 [chloroplast] + 0.0170967 prot_G01639 [chloroplast] + 0.0033811 prot_G01684 [chloroplast] + 0.0266649 prot_G01696 [chloroplast] + 0.0118793 prot_G01706 [chloroplast] + 0.0144323 prot_P56761 [chloroplast] + 0.00342562 prot_P56779 [chloroplast] + 0.00150243 prot_P56781 [chloroplast] + 0.0025454 prot_P56782 [chloroplast] + 0.00239724 prot_P56790 [chloroplast] + 0.00163125 prot_P60129 [chloroplast] + 0.00139477 prot_P61839 [chloroplast] + 0.00161446 prot_P62095 [chloroplast] + 0.00152104 prot_P62100 [chloroplast] + 0.00138054 prot_P62109 [chloroplast] + 0.00172321 prot_P62113 [chloroplast] => O2, oxygen [chloroplast] + 4 H+, proton [thylakoidLumen] + 2 Plastoquinol-9 [chloroplast]
   Genes: ATTanz_1_CG10190 and ATTanz_1_CG10590 and ATTanz_1_CG10930 and ATTanz_1_CG11570 and ATTanz_1_1G15490 and ATTanz_1_1G42390 and ATTanz_1_1G59910 and ATTanz_1_1G70640 and ATTanz_1_2G14190 and ATTanz_1_2G29960 and ATTanz_1_3G30260 and ATTanz_1_3G46540 and ATTanz_1_4G14150 and AtCg00070 and AtCg00080 and AtCg00220 and AtCg00270 and AtCg00300 and AtCg00550 and AtCg00560 and AtCg00570 and AtCg00580 and AtCg00690 and AtCg00700

3440. photosystem II, EC 1.10.3.9
   2 H2O, water [chloroplast] + 4 H+, proton [chloroplast] + 4 Photon [chloroplast] + 2 Plastoquinone-9 [chloroplast] + 0.00847227 prot_G00024 [chloroplast] + 0.00585607 prot_G00137 [chloroplast] + 0.00852701 prot_G00232 [chloroplast] + 0.0043989 prot_G00284 [chloroplast] + 0.00411388 prot_G00503 [chloroplast] + 0.00354605 prot_G00579 [chloroplast] + 0.0105973 prot_G00800 [chloroplast] + 0.00334461 prot_G00816 [chloroplast] + 0.00747528 prot_G01199 [chloroplast] + 0.0118793 prot_G01726 [chloroplast] + 0.0170967 prot_G01731 [chloroplast] + 0.0033811 prot_G01765 [chloroplast] + 0.014829 prot_G01779 [chloroplast] + 0.0144323 prot_P56761 [chloroplast] + 0.00342562 prot_P56779 [chloroplast] + 0.00150243 prot_P56781 [chloroplast] + 0.0025454 prot_P56782 [chloroplast] + 0.00239724 prot_P56790 [chloroplast] + 0.00163125 prot_P60129 [chloroplast] + 0.00139477 prot_P61839 [chloroplast] + 0.00161446 prot_P62095 [chloroplast] + 0.00152104 prot_P62100 [chloroplast] + 0.00138054 prot_P62109 [chloroplast] + 0.00172321 prot_P62113 [chloroplast] => O2, oxygen [chloroplast] + 4 H+, proton [thylakoidLumen] + 2 Plastoquinol-9 [chloroplast]
   Genes: ATTanz_1_CG10040 and ATTanz_1_CG10430 and ATTanz_1_CG11360 and ATTanz_1_CG11450 and ATTanz_1_1G15490 and ATTanz_1_1G42390 and ATTanz_1_1G59910 and ATTanz_1_1G70640 and ATTanz_1_2G14190 and ATTanz_1_2G29960 and ATTanz_1_3G30260 and ATTanz_1_3G46540 and ATTanz_1_4G14150 and AtCg00070 and AtCg00080 and AtCg00220 and AtCg00270 and AtCg00300 and AtCg00550 and AtCg00560 and AtCg00570 and AtCg00580 and AtCg00690 and AtCg00700

3441. photosystem II, EC 1.10.3.9
   2 H2O, water [chloroplast] + 4 H+, proton [chloroplast] + 4 Photon [chloroplast] + 2 Plastoquinone-9 [chloroplast] + 0.00847227 prot_G00024 [chloroplast] + 0.00585607 prot_G00137 [chloroplast] + 0.00852701 prot_G00232 [chloroplast] + 0.0043989 prot_G00284 [chloroplast] + 0.00411388 prot_G00503 [chloroplast] + 0.00354605 prot_G00579 [chloroplast] + 0.0105973 prot_G00800 [chloroplast] + 0.00334461 prot_G00816 [chloroplast] + 0.00747528 prot_G01199 [chloroplast] + 0.0033811 prot_G01722 [chloroplast] + 0.0118793 prot_G01726 [chloroplast] + 0.0167511 prot_G01767 [chloroplast] + 0.014829 prot_G01779 [chloroplast] + 0.0144323 prot_P56761 [chloroplast] + 0.00342562 prot_P56779 [chloroplast] + 0.00150243 prot_P56781 [chloroplast] + 0.0025454 prot_P56782 [chloroplast] + 0.00239724 prot_P56790 [chloroplast] + 0.00163125 prot_P60129 [chloroplast] + 0.00139477 prot_P61839 [chloroplast] + 0.00161446 prot_P62095 [chloroplast] + 0.00152104 prot_P62100 [chloroplast] + 0.00138054 prot_P62109 [chloroplast] + 0.00172321 prot_P62113 [chloroplast] => O2, oxygen [chloroplast] + 4 H+, proton [thylakoidLumen] + 2 Plastoquinol-9 [chloroplast]
   Genes: ATTanz_1_CG10040 and ATTanz_1_CG10430 and ATTanz_1_CG11350 and ATTanz_1_CG11460 and ATTanz_1_1G15490 and ATTanz_1_1G42390 and ATTanz_1_1G59910 and ATTanz_1_1G70640 and ATTanz_1_2G14190 and ATTanz_1_2G29960 and ATTanz_1_3G30260 and ATTanz_1_3G46540 and ATTanz_1_4G14150 and AtCg00070 and AtCg00080 and AtCg00220 and AtCg00270 and AtCg00300 and AtCg00550 and AtCg00560 and AtCg00570 and AtCg00580 and AtCg00690 and AtCg00700

3442. photosystem II, EC 1.10.3.9
   2 H2O, water [chloroplast] + 4 H+, proton [chloroplast] + 4 Photon [chloroplast] + 2 Plastoquinone-9 [chloroplast] + 0.00847227 prot_G00024 [chloroplast] + 0.00585607 prot_G00137 [chloroplast] + 0.00852701 prot_G00232 [chloroplast] + 0.0043989 prot_G00284 [chloroplast] + 0.00411388 prot_G00503 [chloroplast] + 0.00354605 prot_G00579 [chloroplast] + 0.0105973 prot_G00800 [chloroplast] + 0.00334461 prot_G00816 [chloroplast] + 0.00747528 prot_G01199 [chloroplast] + 0.0106965 prot_G01588 [chloroplast] + 0.0266649 prot_G01619 [chloroplast] + 0.0170967 prot_G01673 [chloroplast] + 0.0033811 prot_G01740 [chloroplast] + 0.0144323 prot_P56761 [chloroplast] + 0.00342562 prot_P56779 [chloroplast] + 0.00150243 prot_P56781 [chloroplast] + 0.0025454 prot_P56782 [chloroplast] + 0.00239724 prot_P56790 [chloroplast] + 0.00163125 prot_P60129 [chloroplast] + 0.00139477 prot_P61839 [chloroplast] + 0.00161446 prot_P62095 [chloroplast] + 0.00152104 prot_P62100 [chloroplast] + 0.00138054 prot_P62109 [chloroplast] + 0.00172321 prot_P62113 [chloroplast] => O2, oxygen [chloroplast] + 4 H+, proton [thylakoidLumen] + 2 Plastoquinol-9 [chloroplast]
   Genes: ATTanz_1_CG10360 and ATTanz_1_CG10500 and ATTanz_1_CG11160 and ATTanz_1_CG11250 and ATTanz_1_1G15490 and ATTanz_1_1G42390 and ATTanz_1_1G59910 and ATTanz_1_1G70640 and ATTanz_1_2G14190 and ATTanz_1_2G29960 and ATTanz_1_3G30260 and ATTanz_1_3G46540 and ATTanz_1_4G14150 and AtCg00070 and AtCg00080 and AtCg00220 and AtCg00270 and AtCg00300 and AtCg00550 and AtCg00560 and AtCg00570 and AtCg00580 and AtCg00690 and AtCg00700

3443. photosystem II, EC 1.10.3.9
   2 H2O, water [chloroplast] + 4 H+, proton [chloroplast] + 4 Photon [chloroplast] + 2 Plastoquinone-9 [chloroplast] + 0.00847227 prot_G00024 [chloroplast] + 0.00585607 prot_G00137 [chloroplast] + 0.00852701 prot_G00232 [chloroplast] + 0.0043989 prot_G00284 [chloroplast] + 0.00411388 prot_G00503 [chloroplast] + 0.00354605 prot_G00579 [chloroplast] + 0.0105973 prot_G00800 [chloroplast] + 0.00334461 prot_G00816 [chloroplast] + 0.00747528 prot_G01199 [chloroplast] + 0.0106965 prot_G01588 [chloroplast] + 0.0266649 prot_G01619 [chloroplast] + 0.0033811 prot_G01664 [chloroplast] + 0.0170967 prot_G01717 [chloroplast] + 0.0144323 prot_P56761 [chloroplast] + 0.00342562 prot_P56779 [chloroplast] + 0.00150243 prot_P56781 [chloroplast] + 0.0025454 prot_P56782 [chloroplast] + 0.00239724 prot_P56790 [chloroplast] + 0.00163125 prot_P60129 [chloroplast] + 0.00139477 prot_P61839 [chloroplast] + 0.00161446 prot_P62095 [chloroplast] + 0.00152104 prot_P62100 [chloroplast] + 0.00138054 prot_P62109 [chloroplast] + 0.00172321 prot_P62113 [chloroplast] => O2, oxygen [chloroplast] + 4 H+, proton [thylakoidLumen] + 2 Plastoquinol-9 [chloroplast]
   Genes: ATTanz_1_CG10360 and ATTanz_1_CG10500 and ATTanz_1_CG11150 and ATTanz_1_CG11260 and ATTanz_1_1G15490 and ATTanz_1_1G42390 and ATTanz_1_1G59910 and ATTanz_1_1G70640 and ATTanz_1_2G14190 and ATTanz_1_2G29960 and ATTanz_1_3G30260 and ATTanz_1_3G46540 and ATTanz_1_4G14150 and AtCg00070 and AtCg00080 and AtCg00220 and AtCg00270 and AtCg00300 and AtCg00550 and AtCg00560 and AtCg00570 and AtCg00580 and AtCg00690 and AtCg00700

3444. photosystem II, EC 1.10.3.9
   2 H2O, water [chloroplast] + 4 H+, proton [chloroplast] + 4 Photon [chloroplast] + 2 Plastoquinone-9 [chloroplast] + 0.00847227 prot_G00024 [chloroplast] + 0.00585607 prot_G00137 [chloroplast] + 0.00852701 prot_G00232 [chloroplast] + 0.0043989 prot_G00284 [chloroplast] + 0.00411388 prot_G00503 [chloroplast] + 0.00354605 prot_G00579 [chloroplast] + 0.0105973 prot_G00800 [chloroplast] + 0.00334461 prot_G00816 [chloroplast] + 0.00747528 prot_G01199 [chloroplast] + 0.0033811 prot_G01636 [chloroplast] + 0.0266649 prot_G01696 [chloroplast] + 0.0118793 prot_G01706 [chloroplast] + 0.0170967 prot_G01731 [chloroplast] + 0.0144323 prot_P56761 [chloroplast] + 0.00342562 prot_P56779 [chloroplast] + 0.00150243 prot_P56781 [chloroplast] + 0.0025454 prot_P56782 [chloroplast] + 0.00239724 prot_P56790 [chloroplast] + 0.00163125 prot_P60129 [chloroplast] + 0.00139477 prot_P61839 [chloroplast] + 0.00161446 prot_P62095 [chloroplast] + 0.00152104 prot_P62100 [chloroplast] + 0.00138054 prot_P62109 [chloroplast] + 0.00172321 prot_P62113 [chloroplast] => O2, oxygen [chloroplast] + 4 H+, proton [thylakoidLumen] + 2 Plastoquinol-9 [chloroplast]
   Genes: ATTanz_1_CG10190 and ATTanz_1_CG10590 and ATTanz_1_CG11040 and ATTanz_1_CG11450 and ATTanz_1_1G15490 and ATTanz_1_1G42390 and ATTanz_1_1G59910 and ATTanz_1_1G70640 and ATTanz_1_2G14190 and ATTanz_1_2G29960 and ATTanz_1_3G30260 and ATTanz_1_3G46540 and ATTanz_1_4G14150 and AtCg00070 and AtCg00080 and AtCg00220 and AtCg00270 and AtCg00300 and AtCg00550 and AtCg00560 and AtCg00570 and AtCg00580 and AtCg00690 and AtCg00700

3445. photosystem II, EC 1.10.3.9
   2 H2O, water [chloroplast] + 4 H+, proton [chloroplast] + 4 Photon [chloroplast] + 2 Plastoquinone-9 [chloroplast] + 0.00847227 prot_G00024 [chloroplast] + 0.00585607 prot_G00137 [chloroplast] + 0.00852701 prot_G00232 [chloroplast] + 0.0043989 prot_G00284 [chloroplast] + 0.00411388 prot_G00503 [chloroplast] + 0.00354605 prot_G00579 [chloroplast] + 0.0105973 prot_G00800 [chloroplast] + 0.00334461 prot_G00816 [chloroplast] + 0.00747528 prot_G01199 [chloroplast] + 0.0170967 prot_G01601 [chloroplast] + 0.0266649 prot_G01696 [chloroplast] + 0.0118793 prot_G01706 [chloroplast] + 0.0033811 prot_G01722 [chloroplast] + 0.0144323 prot_P56761 [chloroplast] + 0.00342562 prot_P56779 [chloroplast] + 0.00150243 prot_P56781 [chloroplast] + 0.0025454 prot_P56782 [chloroplast] + 0.00239724 prot_P56790 [chloroplast] + 0.00163125 prot_P60129 [chloroplast] + 0.00139477 prot_P61839 [chloroplast] + 0.00161446 prot_P62095 [chloroplast] + 0.00152104 prot_P62100 [chloroplast] + 0.00138054 prot_P62109 [chloroplast] + 0.00172321 prot_P62113 [chloroplast] => O2, oxygen [chloroplast] + 4 H+, proton [thylakoidLumen] + 2 Plastoquinol-9 [chloroplast]
   Genes: ATTanz_1_CG10190 and ATTanz_1_CG10590 and ATTanz_1_CG11030 and ATTanz_1_CG11460 and ATTanz_1_1G15490 and ATTanz_1_1G42390 and ATTanz_1_1G59910 and ATTanz_1_1G70640 and ATTanz_1_2G14190 and ATTanz_1_2G29960 and ATTanz_1_3G30260 and ATTanz_1_3G46540 and ATTanz_1_4G14150 and AtCg00070 and AtCg00080 and AtCg00220 and AtCg00270 and AtCg00300 and AtCg00550 and AtCg00560 and AtCg00570 and AtCg00580 and AtCg00690 and AtCg00700

3446. photosystem II, EC 1.10.3.9
   2 H2O, water [chloroplast] + 4 H+, proton [chloroplast] + 4 Photon [chloroplast] + 2 Plastoquinone-9 [chloroplast] + 0.00847227 prot_G00024 [chloroplast] + 0.00585607 prot_G00137 [chloroplast] + 0.00852701 prot_G00232 [chloroplast] + 0.0043989 prot_G00284 [chloroplast] + 0.00411388 prot_G00503 [chloroplast] + 0.00354605 prot_G00579 [chloroplast] + 0.00334461 prot_G00816 [chloroplast] + 0.00721216 prot_G01079 [chloroplast] + 0.0106338 prot_G01365 [chloroplast] + 0.0266649 prot_G01696 [chloroplast] + 0.0118793 prot_G01706 [chloroplast] + 0.0170967 prot_G01731 [chloroplast] + 0.0033811 prot_G01740 [chloroplast] + 0.0144323 prot_P56761 [chloroplast] + 0.00342562 prot_P56779 [chloroplast] + 0.00150243 prot_P56781 [chloroplast] + 0.0025454 prot_P56782 [chloroplast] + 0.00239724 prot_P56790 [chloroplast] + 0.00163125 prot_P60129 [chloroplast] + 0.00139477 prot_P61839 [chloroplast] + 0.00161446 prot_P62095 [chloroplast] + 0.00152104 prot_P62100 [chloroplast] + 0.00138054 prot_P62109 [chloroplast] + 0.00172321 prot_P62113 [chloroplast] => O2, oxygen [chloroplast] + 4 H+, proton [thylakoidLumen] + 2 Plastoquinol-9 [chloroplast]
   Genes: ATTanz_1_CG10190 and ATTanz_1_CG10590 and ATTanz_1_CG11160 and ATTanz_1_CG11450 and ATTanz_1_1G15490 and ATTanz_1_1G42390 and ATTanz_1_1G59910 and ATTanz_1_1G70640 and ATTanz_1_2G14190 and ATTanz_1_2G29960 and ATTanz_1_3G30260 and ATTanz_1_4G28350 and ATTanz_1_5G66040 and AtCg00070 and AtCg00080 and AtCg00220 and AtCg00270 and AtCg00300 and AtCg00550 and AtCg00560 and AtCg00570 and AtCg00580 and AtCg00690 and AtCg00700

3447. photosystem II, EC 1.10.3.9
   2 H2O, water [chloroplast] + 4 H+, proton [chloroplast] + 4 Photon [chloroplast] + 2 Plastoquinone-9 [chloroplast] + 0.00847227 prot_G00024 [chloroplast] + 0.00585607 prot_G00137 [chloroplast] + 0.00852701 prot_G00232 [chloroplast] + 0.0043989 prot_G00284 [chloroplast] + 0.00411388 prot_G00503 [chloroplast] + 0.00354605 prot_G00579 [chloroplast] + 0.0105973 prot_G00800 [chloroplast] + 0.00334461 prot_G00816 [chloroplast] + 0.00747528 prot_G01199 [chloroplast] + 0.0106965 prot_G01588 [chloroplast] + 0.0266649 prot_G01696 [chloroplast] + 0.0170967 prot_G01717 [chloroplast] + 0.0033811 prot_G01740 [chloroplast] + 0.0144323 prot_P56761 [chloroplast] + 0.00342562 prot_P56779 [chloroplast] + 0.00150243 prot_P56781 [chloroplast] + 0.0025454 prot_P56782 [chloroplast] + 0.00239724 prot_P56790 [chloroplast] + 0.00163125 prot_P60129 [chloroplast] + 0.00139477 prot_P61839 [chloroplast] + 0.00161446 prot_P62095 [chloroplast] + 0.00152104 prot_P62100 [chloroplast] + 0.00138054 prot_P62109 [chloroplast] + 0.00172321 prot_P62113 [chloroplast] => O2, oxygen [chloroplast] + 4 H+, proton [thylakoidLumen] + 2 Plastoquinol-9 [chloroplast]
   Genes: ATTanz_1_CG10360 and ATTanz_1_CG10590 and ATTanz_1_CG11150 and ATTanz_1_CG11160 and ATTanz_1_1G15490 and ATTanz_1_1G42390 and ATTanz_1_1G59910 and ATTanz_1_1G70640 and ATTanz_1_2G14190 and ATTanz_1_2G29960 and ATTanz_1_3G30260 and ATTanz_1_3G46540 and ATTanz_1_4G14150 and AtCg00070 and AtCg00080 and AtCg00220 and AtCg00270 and AtCg00300 and AtCg00550 and AtCg00560 and AtCg00570 and AtCg00580 and AtCg00690 and AtCg00700

3448. photosystem II, EC 1.10.3.9
   2 H2O, water [chloroplast] + 4 H+, proton [chloroplast] + 4 Photon [chloroplast] + 2 Plastoquinone-9 [chloroplast] + 0.00847227 prot_G00024 [chloroplast] + 0.00585607 prot_G00137 [chloroplast] + 0.00852701 prot_G00232 [chloroplast] + 0.0043989 prot_G00284 [chloroplast] + 0.00411388 prot_G00503 [chloroplast] + 0.00354605 prot_G00579 [chloroplast] + 0.0105973 prot_G00800 [chloroplast] + 0.00334461 prot_G00816 [chloroplast] + 0.00747528 prot_G01199 [chloroplast] + 0.0118793 prot_G01575 [chloroplast] + 0.0033811 prot_G01664 [chloroplast] + 0.0266649 prot_G01698 [chloroplast] + 0.0167511 prot_G01767 [chloroplast] + 0.0144323 prot_P56761 [chloroplast] + 0.00342562 prot_P56779 [chloroplast] + 0.00150243 prot_P56781 [chloroplast] + 0.0025454 prot_P56782 [chloroplast] + 0.00239724 prot_P56790 [chloroplast] + 0.00163125 prot_P60129 [chloroplast] + 0.00139477 prot_P61839 [chloroplast] + 0.00161446 prot_P62095 [chloroplast] + 0.00152104 prot_P62100 [chloroplast] + 0.00138054 prot_P62109 [chloroplast] + 0.00172321 prot_P62113 [chloroplast] => O2, oxygen [chloroplast] + 4 H+, proton [thylakoidLumen] + 2 Plastoquinol-9 [chloroplast]
   Genes: ATTanz_1_CG10110 and ATTanz_1_CG10540 and ATTanz_1_CG11260 and ATTanz_1_CG11350 and ATTanz_1_1G15490 and ATTanz_1_1G42390 and ATTanz_1_1G59910 and ATTanz_1_1G70640 and ATTanz_1_2G14190 and ATTanz_1_2G29960 and ATTanz_1_3G30260 and ATTanz_1_3G46540 and ATTanz_1_4G14150 and AtCg00070 and AtCg00080 and AtCg00220 and AtCg00270 and AtCg00300 and AtCg00550 and AtCg00560 and AtCg00570 and AtCg00580 and AtCg00690 and AtCg00700

3449. photosystem II, EC 1.10.3.9
   2 H2O, water [chloroplast] + 4 H+, proton [chloroplast] + 4 Photon [chloroplast] + 2 Plastoquinone-9 [chloroplast] + 0.00847227 prot_G00024 [chloroplast] + 0.00585607 prot_G00137 [chloroplast] + 0.00852701 prot_G00232 [chloroplast] + 0.0043989 prot_G00284 [chloroplast] + 0.00411388 prot_G00503 [chloroplast] + 0.00354605 prot_G00579 [chloroplast] + 0.0105973 prot_G00800 [chloroplast] + 0.00334461 prot_G00816 [chloroplast] + 0.00747528 prot_G01199 [chloroplast] + 0.0118793 prot_G01575 [chloroplast] + 0.0170967 prot_G01673 [chloroplast] + 0.0266649 prot_G01698 [chloroplast] + 0.0033811 prot_G01765 [chloroplast] + 0.0144323 prot_P56761 [chloroplast] + 0.00342562 prot_P56779 [chloroplast] + 0.00150243 prot_P56781 [chloroplast] + 0.0025454 prot_P56782 [chloroplast] + 0.00239724 prot_P56790 [chloroplast] + 0.00163125 prot_P60129 [chloroplast] + 0.00139477 prot_P61839 [chloroplast] + 0.00161446 prot_P62095 [chloroplast] + 0.00152104 prot_P62100 [chloroplast] + 0.00138054 prot_P62109 [chloroplast] + 0.00172321 prot_P62113 [chloroplast] => O2, oxygen [chloroplast] + 4 H+, proton [thylakoidLumen] + 2 Plastoquinol-9 [chloroplast]
   Genes: ATTanz_1_CG10110 and ATTanz_1_CG10540 and ATTanz_1_CG11250 and ATTanz_1_CG11360 and ATTanz_1_1G15490 and ATTanz_1_1G42390 and ATTanz_1_1G59910 and ATTanz_1_1G70640 and ATTanz_1_2G14190 and ATTanz_1_2G29960 and ATTanz_1_3G30260 and ATTanz_1_3G46540 and ATTanz_1_4G14150 and AtCg00070 and AtCg00080 and AtCg00220 and AtCg00270 and AtCg00300 and AtCg00550 and AtCg00560 and AtCg00570 and AtCg00580 and AtCg00690 and AtCg00700

3450. photosystem II, EC 1.10.3.9
   2 H2O, water [chloroplast] + 4 H+, proton [chloroplast] + 4 Photon [chloroplast] + 2 Plastoquinone-9 [chloroplast] + 0.00847227 prot_G00024 [chloroplast] + 0.00585607 prot_G00137 [chloroplast] + 0.00852701 prot_G00232 [chloroplast] + 0.0043989 prot_G00284 [chloroplast] + 0.00411388 prot_G00503 [chloroplast] + 0.00354605 prot_G00579 [chloroplast] + 0.0105973 prot_G00800 [chloroplast] + 0.00334461 prot_G00816 [chloroplast] + 0.00747528 prot_G01199 [chloroplast] + 0.0118793 prot_G01575 [chloroplast] + 0.0266649 prot_G01698 [chloroplast] + 0.0170967 prot_G01731 [chloroplast] + 0.0033811 prot_G01740 [chloroplast] + 0.0144323 prot_P56761 [chloroplast] + 0.00342562 prot_P56779 [chloroplast] + 0.00150243 prot_P56781 [chloroplast] + 0.0025454 prot_P56782 [chloroplast] + 0.00239724 prot_P56790 [chloroplast] + 0.00163125 prot_P60129 [chloroplast] + 0.00139477 prot_P61839 [chloroplast] + 0.00161446 prot_P62095 [chloroplast] + 0.00152104 prot_P62100 [chloroplast] + 0.00138054 prot_P62109 [chloroplast] + 0.00172321 prot_P62113 [chloroplast] => O2, oxygen [chloroplast] + 4 H+, proton [thylakoidLumen] + 2 Plastoquinol-9 [chloroplast]
   Genes: ATTanz_1_CG10110 and ATTanz_1_CG10540 and ATTanz_1_CG11160 and ATTanz_1_CG11450 and ATTanz_1_1G15490 and ATTanz_1_1G42390 and ATTanz_1_1G59910 and ATTanz_1_1G70640 and ATTanz_1_2G14190 and ATTanz_1_2G29960 and ATTanz_1_3G30260 and ATTanz_1_3G46540 and ATTanz_1_4G14150 and AtCg00070 and AtCg00080 and AtCg00220 and AtCg00270 and AtCg00300 and AtCg00550 and AtCg00560 and AtCg00570 and AtCg00580 and AtCg00690 and AtCg00700

3451. photosystem II, EC 1.10.3.9
   2 H2O, water [chloroplast] + 4 H+, proton [chloroplast] + 4 Photon [chloroplast] + 2 Plastoquinone-9 [chloroplast] + 0.00847227 prot_G00024 [chloroplast] + 0.00585607 prot_G00137 [chloroplast] + 0.00852701 prot_G00232 [chloroplast] + 0.0043989 prot_G00284 [chloroplast] + 0.00411388 prot_G00503 [chloroplast] + 0.00354605 prot_G00579 [chloroplast] + 0.0105973 prot_G00800 [chloroplast] + 0.00334461 prot_G00816 [chloroplast] + 0.00747528 prot_G01199 [chloroplast] + 0.0118793 prot_G01575 [chloroplast] + 0.0266649 prot_G01698 [chloroplast] + 0.0170967 prot_G01717 [chloroplast] + 0.0033811 prot_G01722 [chloroplast] + 0.0144323 prot_P56761 [chloroplast] + 0.00342562 prot_P56779 [chloroplast] + 0.00150243 prot_P56781 [chloroplast] + 0.0025454 prot_P56782 [chloroplast] + 0.00239724 prot_P56790 [chloroplast] + 0.00163125 prot_P60129 [chloroplast] + 0.00139477 prot_P61839 [chloroplast] + 0.00161446 prot_P62095 [chloroplast] + 0.00152104 prot_P62100 [chloroplast] + 0.00138054 prot_P62109 [chloroplast] + 0.00172321 prot_P62113 [chloroplast] => O2, oxygen [chloroplast] + 4 H+, proton [thylakoidLumen] + 2 Plastoquinol-9 [chloroplast]
   Genes: ATTanz_1_CG10110 and ATTanz_1_CG10540 and ATTanz_1_CG11150 and ATTanz_1_CG11460 and ATTanz_1_1G15490 and ATTanz_1_1G42390 and ATTanz_1_1G59910 and ATTanz_1_1G70640 and ATTanz_1_2G14190 and ATTanz_1_2G29960 and ATTanz_1_3G30260 and ATTanz_1_3G46540 and ATTanz_1_4G14150 and AtCg00070 and AtCg00080 and AtCg00220 and AtCg00270 and AtCg00300 and AtCg00550 and AtCg00560 and AtCg00570 and AtCg00580 and AtCg00690 and AtCg00700

3452. photosystem II, EC 1.10.3.9
   2 H2O, water [chloroplast] + 4 H+, proton [chloroplast] + 4 Photon [chloroplast] + 2 Plastoquinone-9 [chloroplast] + 0.00847227 prot_G00024 [chloroplast] + 0.00585607 prot_G00137 [chloroplast] + 0.00852701 prot_G00232 [chloroplast] + 0.0043989 prot_G00284 [chloroplast] + 0.00411388 prot_G00503 [chloroplast] + 0.00354605 prot_G00579 [chloroplast] + 0.0105973 prot_G00800 [chloroplast] + 0.00334461 prot_G00816 [chloroplast] + 0.00747528 prot_G01199 [chloroplast] + 0.0118793 prot_G01575 [chloroplast] + 0.0033811 prot_G01684 [chloroplast] + 0.0170967 prot_G01717 [chloroplast] + 0.014829 prot_G01779 [chloroplast] + 0.0144323 prot_P56761 [chloroplast] + 0.00342562 prot_P56779 [chloroplast] + 0.00150243 prot_P56781 [chloroplast] + 0.0025454 prot_P56782 [chloroplast] + 0.00239724 prot_P56790 [chloroplast] + 0.00163125 prot_P60129 [chloroplast] + 0.00139477 prot_P61839 [chloroplast] + 0.00161446 prot_P62095 [chloroplast] + 0.00152104 prot_P62100 [chloroplast] + 0.00138054 prot_P62109 [chloroplast] + 0.00172321 prot_P62113 [chloroplast] => O2, oxygen [chloroplast] + 4 H+, proton [thylakoidLumen] + 2 Plastoquinol-9 [chloroplast]
   Genes: ATTanz_1_CG10110 and ATTanz_1_CG10430 and ATTanz_1_CG11150 and ATTanz_1_CG11570 and ATTanz_1_1G15490 and ATTanz_1_1G42390 and ATTanz_1_1G59910 and ATTanz_1_1G70640 and ATTanz_1_2G14190 and ATTanz_1_2G29960 and ATTanz_1_3G30260 and ATTanz_1_3G46540 and ATTanz_1_4G14150 and AtCg00070 and AtCg00080 and AtCg00220 and AtCg00270 and AtCg00300 and AtCg00550 and AtCg00560 and AtCg00570 and AtCg00580 and AtCg00690 and AtCg00700

3453. photosystem II, EC 1.10.3.9
   2 H2O, water [chloroplast] + 4 H+, proton [chloroplast] + 4 Photon [chloroplast] + 2 Plastoquinone-9 [chloroplast] + 0.00847227 prot_G00024 [chloroplast] + 0.00585607 prot_G00137 [chloroplast] + 0.00852701 prot_G00232 [chloroplast] + 0.0043989 prot_G00284 [chloroplast] + 0.00411388 prot_G00503 [chloroplast] + 0.00354605 prot_G00579 [chloroplast] + 0.0105973 prot_G00800 [chloroplast] + 0.00334461 prot_G00816 [chloroplast] + 0.00747528 prot_G01199 [chloroplast] + 0.0266649 prot_G01619 [chloroplast] + 0.0033811 prot_G01684 [chloroplast] + 0.0170967 prot_G01717 [chloroplast] + 0.0118793 prot_G01726 [chloroplast] + 0.0144323 prot_P56761 [chloroplast] + 0.00342562 prot_P56779 [chloroplast] + 0.00150243 prot_P56781 [chloroplast] + 0.0025454 prot_P56782 [chloroplast] + 0.00239724 prot_P56790 [chloroplast] + 0.00163125 prot_P60129 [chloroplast] + 0.00139477 prot_P61839 [chloroplast] + 0.00161446 prot_P62095 [chloroplast] + 0.00152104 prot_P62100 [chloroplast] + 0.00138054 prot_P62109 [chloroplast] + 0.00172321 prot_P62113 [chloroplast] => O2, oxygen [chloroplast] + 4 H+, proton [thylakoidLumen] + 2 Plastoquinol-9 [chloroplast]
   Genes: ATTanz_1_CG10040 and ATTanz_1_CG10500 and ATTanz_1_CG11150 and ATTanz_1_CG11570 and ATTanz_1_1G15490 and ATTanz_1_1G42390 and ATTanz_1_1G59910 and ATTanz_1_1G70640 and ATTanz_1_2G14190 and ATTanz_1_2G29960 and ATTanz_1_3G30260 and ATTanz_1_3G46540 and ATTanz_1_4G14150 and AtCg00070 and AtCg00080 and AtCg00220 and AtCg00270 and AtCg00300 and AtCg00550 and AtCg00560 and AtCg00570 and AtCg00580 and AtCg00690 and AtCg00700

3454. photosystem II, EC 1.10.3.9
   2 H2O, water [chloroplast] + 4 H+, proton [chloroplast] + 4 Photon [chloroplast] + 2 Plastoquinone-9 [chloroplast] + 0.00847227 prot_G00024 [chloroplast] + 0.00585607 prot_G00137 [chloroplast] + 0.00852701 prot_G00232 [chloroplast] + 0.0043989 prot_G00284 [chloroplast] + 0.00411388 prot_G00503 [chloroplast] + 0.00354605 prot_G00579 [chloroplast] + 0.0105973 prot_G00800 [chloroplast] + 0.00334461 prot_G00816 [chloroplast] + 0.00747528 prot_G01199 [chloroplast] + 0.0162694 prot_G01576 [chloroplast] + 0.0106965 prot_G01588 [chloroplast] + 0.0033811 prot_G01684 [chloroplast] + 0.0266649 prot_G01696 [chloroplast] + 0.0144323 prot_P56761 [chloroplast] + 0.00342562 prot_P56779 [chloroplast] + 0.00150243 prot_P56781 [chloroplast] + 0.0025454 prot_P56782 [chloroplast] + 0.00239724 prot_P56790 [chloroplast] + 0.00163125 prot_P60129 [chloroplast] + 0.00139477 prot_P61839 [chloroplast] + 0.00161446 prot_P62095 [chloroplast] + 0.00152104 prot_P62100 [chloroplast] + 0.00138054 prot_P62109 [chloroplast] + 0.00172321 prot_P62113 [chloroplast] => O2, oxygen [chloroplast] + 4 H+, proton [thylakoidLumen] + 2 Plastoquinol-9 [chloroplast]
   Genes: ATTanz_1_CG10360 and ATTanz_1_CG10590 and ATTanz_1_CG10730 and ATTanz_1_CG11570 and ATTanz_1_1G15490 and ATTanz_1_1G42390 and ATTanz_1_1G59910 and ATTanz_1_1G70640 and ATTanz_1_2G14190 and ATTanz_1_2G29960 and ATTanz_1_3G30260 and ATTanz_1_3G46540 and ATTanz_1_4G14150 and AtCg00070 and AtCg00080 and AtCg00220 and AtCg00270 and AtCg00300 and AtCg00550 and AtCg00560 and AtCg00570 and AtCg00580 and AtCg00690 and AtCg00700

3455. photosystem II, EC 1.10.3.9
   2 H2O, water [chloroplast] + 4 H+, proton [chloroplast] + 4 Photon [chloroplast] + 2 Plastoquinone-9 [chloroplast] + 0.00847227 prot_G00024 [chloroplast] + 0.00585607 prot_G00137 [chloroplast] + 0.00852701 prot_G00232 [chloroplast] + 0.0043989 prot_G00284 [chloroplast] + 0.00411388 prot_G00503 [chloroplast] + 0.00354605 prot_G00579 [chloroplast] + 0.0105973 prot_G00800 [chloroplast] + 0.00334461 prot_G00816 [chloroplast] + 0.00747528 prot_G01199 [chloroplast] + 0.0106965 prot_G01588 [chloroplast] + 0.0266649 prot_G01619 [chloroplast] + 0.0033811 prot_G01636 [chloroplast] + 0.0167511 prot_G01767 [chloroplast] + 0.0144323 prot_P56761 [chloroplast] + 0.00342562 prot_P56779 [chloroplast] + 0.00150243 prot_P56781 [chloroplast] + 0.0025454 prot_P56782 [chloroplast] + 0.00239724 prot_P56790 [chloroplast] + 0.00163125 prot_P60129 [chloroplast] + 0.00139477 prot_P61839 [chloroplast] + 0.00161446 prot_P62095 [chloroplast] + 0.00152104 prot_P62100 [chloroplast] + 0.00138054 prot_P62109 [chloroplast] + 0.00172321 prot_P62113 [chloroplast] => O2, oxygen [chloroplast] + 4 H+, proton [thylakoidLumen] + 2 Plastoquinol-9 [chloroplast]
   Genes: ATTanz_1_CG10360 and ATTanz_1_CG10500 and ATTanz_1_CG11040 and ATTanz_1_CG11350 and ATTanz_1_1G15490 and ATTanz_1_1G42390 and ATTanz_1_1G59910 and ATTanz_1_1G70640 and ATTanz_1_2G14190 and ATTanz_1_2G29960 and ATTanz_1_3G30260 and ATTanz_1_3G46540 and ATTanz_1_4G14150 and AtCg00070 and AtCg00080 and AtCg00220 and AtCg00270 and AtCg00300 and AtCg00550 and AtCg00560 and AtCg00570 and AtCg00580 and AtCg00690 and AtCg00700

3456. photosystem II, EC 1.10.3.9
   2 H2O, water [chloroplast] + 4 H+, proton [chloroplast] + 4 Photon [chloroplast] + 2 Plastoquinone-9 [chloroplast] + 0.00847227 prot_G00024 [chloroplast] + 0.00585607 prot_G00137 [chloroplast] + 0.00852701 prot_G00232 [chloroplast] + 0.0043989 prot_G00284 [chloroplast] + 0.00411388 prot_G00503 [chloroplast] + 0.00354605 prot_G00579 [chloroplast] + 0.0105973 prot_G00800 [chloroplast] + 0.00334461 prot_G00816 [chloroplast] + 0.00747528 prot_G01199 [chloroplast] + 0.0106965 prot_G01588 [chloroplast] + 0.0170967 prot_G01601 [chloroplast] + 0.0266649 prot_G01619 [chloroplast] + 0.0033811 prot_G01765 [chloroplast] + 0.0144323 prot_P56761 [chloroplast] + 0.00342562 prot_P56779 [chloroplast] + 0.00150243 prot_P56781 [chloroplast] + 0.0025454 prot_P56782 [chloroplast] + 0.00239724 prot_P56790 [chloroplast] + 0.00163125 prot_P60129 [chloroplast] + 0.00139477 prot_P61839 [chloroplast] + 0.00161446 prot_P62095 [chloroplast] + 0.00152104 prot_P62100 [chloroplast] + 0.00138054 prot_P62109 [chloroplast] + 0.00172321 prot_P62113 [chloroplast] => O2, oxygen [chloroplast] + 4 H+, proton [thylakoidLumen] + 2 Plastoquinol-9 [chloroplast]
   Genes: ATTanz_1_CG10360 and ATTanz_1_CG10500 and ATTanz_1_CG11030 and ATTanz_1_CG11360 and ATTanz_1_1G15490 and ATTanz_1_1G42390 and ATTanz_1_1G59910 and ATTanz_1_1G70640 and ATTanz_1_2G14190 and ATTanz_1_2G29960 and ATTanz_1_3G30260 and ATTanz_1_3G46540 and ATTanz_1_4G14150 and AtCg00070 and AtCg00080 and AtCg00220 and AtCg00270 and AtCg00300 and AtCg00550 and AtCg00560 and AtCg00570 and AtCg00580 and AtCg00690 and AtCg00700

3457. photosystem II, EC 1.10.3.9
   2 H2O, water [chloroplast] + 4 H+, proton [chloroplast] + 4 Photon [chloroplast] + 2 Plastoquinone-9 [chloroplast] + 0.00847227 prot_G00024 [chloroplast] + 0.00585607 prot_G00137 [chloroplast] + 0.00852701 prot_G00232 [chloroplast] + 0.0043989 prot_G00284 [chloroplast] + 0.00411388 prot_G00503 [chloroplast] + 0.00354605 prot_G00579 [chloroplast] + 0.00334461 prot_G00816 [chloroplast] + 0.00721216 prot_G01079 [chloroplast] + 0.0106338 prot_G01365 [chloroplast] + 0.0266649 prot_G01696 [chloroplast] + 0.0118793 prot_G01706 [chloroplast] + 0.0170967 prot_G01717 [chloroplast] + 0.0033811 prot_G01722 [chloroplast] + 0.0144323 prot_P56761 [chloroplast] + 0.00342562 prot_P56779 [chloroplast] + 0.00150243 prot_P56781 [chloroplast] + 0.0025454 prot_P56782 [chloroplast] + 0.00239724 prot_P56790 [chloroplast] + 0.00163125 prot_P60129 [chloroplast] + 0.00139477 prot_P61839 [chloroplast] + 0.00161446 prot_P62095 [chloroplast] + 0.00152104 prot_P62100 [chloroplast] + 0.00138054 prot_P62109 [chloroplast] + 0.00172321 prot_P62113 [chloroplast] => O2, oxygen [chloroplast] + 4 H+, proton [thylakoidLumen] + 2 Plastoquinol-9 [chloroplast]
   Genes: ATTanz_1_CG10190 and ATTanz_1_CG10590 and ATTanz_1_CG11150 and ATTanz_1_CG11460 and ATTanz_1_1G15490 and ATTanz_1_1G42390 and ATTanz_1_1G59910 and ATTanz_1_1G70640 and ATTanz_1_2G14190 and ATTanz_1_2G29960 and ATTanz_1_3G30260 and ATTanz_1_4G28350 and ATTanz_1_5G66040 and AtCg00070 and AtCg00080 and AtCg00220 and AtCg00270 and AtCg00300 and AtCg00550 and AtCg00560 and AtCg00570 and AtCg00580 and AtCg00690 and AtCg00700

3458. photosystem II, EC 1.10.3.9
   2 H2O, water [chloroplast] + 4 H+, proton [chloroplast] + 4 Photon [chloroplast] + 2 Plastoquinone-9 [chloroplast] + 0.00847227 prot_G00024 [chloroplast] + 0.00585607 prot_G00137 [chloroplast] + 0.00852701 prot_G00232 [chloroplast] + 0.0043989 prot_G00284 [chloroplast] + 0.00411388 prot_G00503 [chloroplast] + 0.00354605 prot_G00579 [chloroplast] + 0.0105973 prot_G00800 [chloroplast] + 0.00334461 prot_G00816 [chloroplast] + 0.00747528 prot_G01199 [chloroplast] + 0.0033811 prot_G01568 [chloroplast] + 0.0106965 prot_G01588 [chloroplast] + 0.0266649 prot_G01619 [chloroplast] + 0.0170967 prot_G01731 [chloroplast] + 0.0144323 prot_P56761 [chloroplast] + 0.00342562 prot_P56779 [chloroplast] + 0.00150243 prot_P56781 [chloroplast] + 0.0025454 prot_P56782 [chloroplast] + 0.00239724 prot_P56790 [chloroplast] + 0.00163125 prot_P60129 [chloroplast] + 0.00139477 prot_P61839 [chloroplast] + 0.00161446 prot_P62095 [chloroplast] + 0.00152104 prot_P62100 [chloroplast] + 0.00138054 prot_P62109 [chloroplast] + 0.00172321 prot_P62113 [chloroplast] => O2, oxygen [chloroplast] + 4 H+, proton [thylakoidLumen] + 2 Plastoquinol-9 [chloroplast]
   Genes: ATTanz_1_CG10360 and ATTanz_1_CG10500 and ATTanz_1_CG10940 and ATTanz_1_CG11450 and ATTanz_1_1G15490 and ATTanz_1_1G42390 and ATTanz_1_1G59910 and ATTanz_1_1G70640 and ATTanz_1_2G14190 and ATTanz_1_2G29960 and ATTanz_1_3G30260 and ATTanz_1_3G46540 and ATTanz_1_4G14150 and AtCg00070 and AtCg00080 and AtCg00220 and AtCg00270 and AtCg00300 and AtCg00550 and AtCg00560 and AtCg00570 and AtCg00580 and AtCg00690 and AtCg00700

3459. photosystem II, EC 1.10.3.9
   2 H2O, water [chloroplast] + 4 H+, proton [chloroplast] + 4 Photon [chloroplast] + 2 Plastoquinone-9 [chloroplast] + 0.00847227 prot_G00024 [chloroplast] + 0.00585607 prot_G00137 [chloroplast] + 0.00852701 prot_G00232 [chloroplast] + 0.0043989 prot_G00284 [chloroplast] + 0.00411388 prot_G00503 [chloroplast] + 0.00354605 prot_G00579 [chloroplast] + 0.0105973 prot_G00800 [chloroplast] + 0.00334461 prot_G00816 [chloroplast] + 0.00747528 prot_G01199 [chloroplast] + 0.0106965 prot_G01588 [chloroplast] + 0.0266649 prot_G01619 [chloroplast] + 0.0170967 prot_G01639 [chloroplast] + 0.0033811 prot_G01722 [chloroplast] + 0.0144323 prot_P56761 [chloroplast] + 0.00342562 prot_P56779 [chloroplast] + 0.00150243 prot_P56781 [chloroplast] + 0.0025454 prot_P56782 [chloroplast] + 0.00239724 prot_P56790 [chloroplast] + 0.00163125 prot_P60129 [chloroplast] + 0.00139477 prot_P61839 [chloroplast] + 0.00161446 prot_P62095 [chloroplast] + 0.00152104 prot_P62100 [chloroplast] + 0.00138054 prot_P62109 [chloroplast] + 0.00172321 prot_P62113 [chloroplast] => O2, oxygen [chloroplast] + 4 H+, proton [thylakoidLumen] + 2 Plastoquinol-9 [chloroplast]
   Genes: ATTanz_1_CG10360 and ATTanz_1_CG10500 and ATTanz_1_CG10930 and ATTanz_1_CG11460 and ATTanz_1_1G15490 and ATTanz_1_1G42390 and ATTanz_1_1G59910 and ATTanz_1_1G70640 and ATTanz_1_2G14190 and ATTanz_1_2G29960 and ATTanz_1_3G30260 and ATTanz_1_3G46540 and ATTanz_1_4G14150 and AtCg00070 and AtCg00080 and AtCg00220 and AtCg00270 and AtCg00300 and AtCg00550 and AtCg00560 and AtCg00570 and AtCg00580 and AtCg00690 and AtCg00700

3460. photosystem II, EC 1.10.3.9
   2 H2O, water [chloroplast] + 4 H+, proton [chloroplast] + 4 Photon [chloroplast] + 2 Plastoquinone-9 [chloroplast] + 0.00847227 prot_G00024 [chloroplast] + 0.00585607 prot_G00137 [chloroplast] + 0.00852701 prot_G00232 [chloroplast] + 0.0043989 prot_G00284 [chloroplast] + 0.00411388 prot_G00503 [chloroplast] + 0.00354605 prot_G00579 [chloroplast] + 0.0105973 prot_G00800 [chloroplast] + 0.00334461 prot_G00816 [chloroplast] + 0.00747528 prot_G01199 [chloroplast] + 0.0118793 prot_G01589 [chloroplast] + 0.0170967 prot_G01673 [chloroplast] + 0.0266649 prot_G01698 [chloroplast] + 0.0033811 prot_G01740 [chloroplast] + 0.0144323 prot_P56761 [chloroplast] + 0.00342562 prot_P56779 [chloroplast] + 0.00150243 prot_P56781 [chloroplast] + 0.0025454 prot_P56782 [chloroplast] + 0.00239724 prot_P56790 [chloroplast] + 0.00163125 prot_P60129 [chloroplast] + 0.00139477 prot_P61839 [chloroplast] + 0.00161446 prot_P62095 [chloroplast] + 0.00152104 prot_P62100 [chloroplast] + 0.00138054 prot_P62109 [chloroplast] + 0.00172321 prot_P62113 [chloroplast] => O2, oxygen [chloroplast] + 4 H+, proton [thylakoidLumen] + 2 Plastoquinol-9 [chloroplast]
   Genes: ATTanz_1_CG10300 and ATTanz_1_CG10540 and ATTanz_1_CG11160 and ATTanz_1_CG11250 and ATTanz_1_1G15490 and ATTanz_1_1G42390 and ATTanz_1_1G59910 and ATTanz_1_1G70640 and ATTanz_1_2G14190 and ATTanz_1_2G29960 and ATTanz_1_3G30260 and ATTanz_1_3G46540 and ATTanz_1_4G14150 and AtCg00070 and AtCg00080 and AtCg00220 and AtCg00270 and AtCg00300 and AtCg00550 and AtCg00560 and AtCg00570 and AtCg00580 and AtCg00690 and AtCg00700

3461. photosystem II, EC 1.10.3.9
   2 H2O, water [chloroplast] + 4 H+, proton [chloroplast] + 4 Photon [chloroplast] + 2 Plastoquinone-9 [chloroplast] + 0.00847227 prot_G00024 [chloroplast] + 0.00585607 prot_G00137 [chloroplast] + 0.00852701 prot_G00232 [chloroplast] + 0.0043989 prot_G00284 [chloroplast] + 0.00411388 prot_G00503 [chloroplast] + 0.00354605 prot_G00579 [chloroplast] + 0.0105973 prot_G00800 [chloroplast] + 0.00334461 prot_G00816 [chloroplast] + 0.00747528 prot_G01199 [chloroplast] + 0.0118793 prot_G01589 [chloroplast] + 0.0033811 prot_G01664 [chloroplast] + 0.0266649 prot_G01698 [chloroplast] + 0.0170967 prot_G01717 [chloroplast] + 0.0144323 prot_P56761 [chloroplast] + 0.00342562 prot_P56779 [chloroplast] + 0.00150243 prot_P56781 [chloroplast] + 0.0025454 prot_P56782 [chloroplast] + 0.00239724 prot_P56790 [chloroplast] + 0.00163125 prot_P60129 [chloroplast] + 0.00139477 prot_P61839 [chloroplast] + 0.00161446 prot_P62095 [chloroplast] + 0.00152104 prot_P62100 [chloroplast] + 0.00138054 prot_P62109 [chloroplast] + 0.00172321 prot_P62113 [chloroplast] => O2, oxygen [chloroplast] + 4 H+, proton [thylakoidLumen] + 2 Plastoquinol-9 [chloroplast]
   Genes: ATTanz_1_CG10300 and ATTanz_1_CG10540 and ATTanz_1_CG11150 and ATTanz_1_CG11260 and ATTanz_1_1G15490 and ATTanz_1_1G42390 and ATTanz_1_1G59910 and ATTanz_1_1G70640 and ATTanz_1_2G14190 and ATTanz_1_2G29960 and ATTanz_1_3G30260 and ATTanz_1_3G46540 and ATTanz_1_4G14150 and AtCg00070 and AtCg00080 and AtCg00220 and AtCg00270 and AtCg00300 and AtCg00550 and AtCg00560 and AtCg00570 and AtCg00580 and AtCg00690 and AtCg00700